A KEGG organism pathway
Organism: Methylobacterium sp. NI91 (Prokaryotes > Bacteria > Alphaproteobacteria > Methylobacterium)
Derived from the reference map by orthology, which does not show that the pathway is active here.

Reactions:
- Formamide => Ammonia. Formamide + H2O <=> Formate + Ammonia (R00524, EC 3.5.1.49). Catalysed by formamidase: GU700_15590.
- alpha-Aminopropiononitrile => Alanine. alpha-Aminopropiononitrile + 2 H2O <=> Alanine + Ammonia (R03542, EC 3.5.5.1). Catalysed by nitrilase: GU700_01230, GU700_16915.
- gamma-Amino-gamma-cyanobutanoate => Glutamate. gamma-Amino-gamma-cyanobutanoate + 2 H2O <=> Glutamate + Ammonia (R01887, EC 3.5.5.1). Catalysed by nitrilase: GU700_01230, GU700_16915.
- L-Asparagine => L-Aspartate. L-Asparagine + H2O <=> L-Aspartate + Ammonia (R00485, EC 3.5.1.1). Catalysed by L-asparaginase: GU700_03810, GU700_21405.
- 3-Cyano-L-alanine => gamma-Glutamyl-beta-cyanoalanine. 3-Cyano-L-alanine + L-Glutamate <=> gamma-Glutamyl-beta-cyanoalanine + H2O (R03970, EC 2.3.2.2). Catalysed by gamma-glutamyltranspeptidase / glutathione hydrolase: ggt (GU700_07075).
- 3-Aminopropiononitrile => gamma-Glutamyl-beta-aminopropiononitrile. 3-Aminopropiononitrile + L-Glutamate <=> gamma-Glutamyl-beta-aminopropiononitrile + H2O (R03971, EC 2.3.2.2). Catalysed by gamma-glutamyltranspeptidase / glutathione hydrolase: ggt.
- Dhurrin => (S)-4-Hydroxymandelonitrile. Dhurrin + H2O <=> (S)-4-Hydroxymandelonitrile + beta-D-Glucose (R10035, EC 3.2.1.21). Catalysed by beta-glucosidase: GU700_11330.
- Glycine <=> L-Serine. 5,10-Methylenetetrahydrofolate + Glycine + H2O <=> Tetrahydrofolate + L-Serine (R00945, EC 2.1.2.1). Catalysed by glycine hydroxymethyltransferase: GU700_14635.
- Prunasin => Mandelonitrile. Prunasin + H2O <=> Mandelonitrile + D-Glucose (R02558, EC 3.2.1.21). Catalysed by beta-glucosidase: GU700_11330.
- Amygdalin => Prunasin. Prunasin + D-Glucose <=> Amygdalin + H2O (R02985, EC 3.2.1.21). Catalysed by beta-glucosidase: GU700_11330.
- Lotaustralin => (2R)-2-Hydroxy-2-methylbutanenitrile. Lotaustralin + H2O <=> (2R)-2-Hydroxy-2-methylbutanenitrile + beta-D-Glucose (R10039, EC 3.2.1.21). Catalysed by beta-glucosidase: GU700_11330.
- Linamarin => Acetone cyanohydrin. Linamarin + H2O <=> Acetone cyanohydrin + beta-D-Glucose (R10040, EC 3.2.1.21). Catalysed by beta-glucosidase: GU700_11330.

Compounds on the reference map, across all species:
Ammonia; Glycine; L-Aspartate; L-Serine; L-Phenylalanine; L-Tyrosine; L-Cysteine; L-Asparagine; L-Valine; Glutamate; L-Isoleucine; Formamide; Mandelonitrile; Prunasin; Hydrogen cyanide; Alanine; Linamarin; 3-Cyano-L-alanine; Acetone cyanohydrin; N-Hydroxy-L-tyrosine; (E)-2-Methylpropanal oxime; (S)-4-Hydroxymandelonitrile; (E)-4-Hydroxyphenylacetaldoxime; Dhurrin; 3-Aminopropiononitrile; gamma-Glutamyl-beta-cyanoalanine; alpha-Aminopropiononitrile; gamma-Amino-gamma-cyanobutanoate; gamma-Glutamyl-beta-aminopropiononitrile; Amygdalin; Lotaustralin; N,N-Dihydroxy-L-tyrosine; Phenylacetonitrile; (Z)-Phenylacetaldehyde oxime; (2R)-2-Hydroxy-2-methylbutanenitrile; (E)-2-Methylbutanal oxime; N-Hydroxy-L-phenylalanine; (E)-Phenylacetaldoxime; N,N-Dihydroxy-L-phenylalanine; N-Hydroxy-L-isoleucine; N,N-Dihydroxy-L-isoleucine; (Z)-2-Methylbutanal oxime; N-Hydroxy-L-valine; N,N-Dihydroxy-L-valine; (Z)-2-Methylpropanal oxime

Name of this pathway: Cyanoamino acid metabolism - Methylobacterium sp. NI91
KEGG pathway meni00460
Class: Metabolism > Metabolism of other amino acids

Related pathways:
- Alanine, aspartate and glutamate metabolism; Glycine, serine and threonine metabolism; Cysteine and methionine metabolism; Valine, leucine and isoleucine biosynthesis; Tyrosine metabolism; Phenylalanine metabolism; beta-Alanine metabolism; Selenocompound metabolism; D-Amino acid metabolism; Glutathione metabolism; Nitrogen metabolism
